2-Oxocarboxylic acid metabolism - Francisella tularensis subsp. tularensis TIGB03
KEGG pathway ftg01210
Organism: Francisella tularensis subsp. tularensis TIGB03 (Prokaryotes > Bacteria > other Gammaproteobacteria > Francisella)
Derived from the reference map by orthology, which does not show that the pathway is active here.
Class: Pathway map

## Citrate cycle, first carbon oxidation, oxaloacetate => 2-oxoglutarate (module M00010, complete in this genome)
1) Oxaloacetate + Acetyl-CoA => Citrate. Citrate + CoA <=> Acetyl-CoA + H2O + Oxaloacetate (R00351, EC 2.3.3.1). Catalysed by citrate synthase: gltA (FTU_0067).
2) Citrate => Isocitrate. Citrate <=> cis-Aconitate + H2O (R01325, EC 4.2.1.3). Catalysed by aconitate hydratase: acnA (FTU_0083). Then: Isocitrate <=> cis-Aconitate + H2O (R01900, EC 4.2.1.3). Catalysed by aconitate hydratase: acnA. Alternatively: Citrate <=> Isocitrate (R01324, EC 4.2.1.3). Catalysed by aconitate hydratase: acnA.
3) Isocitrate => 2-Oxoglutarate. Isocitrate + NADP+ <=> Oxalosuccinate + NADPH + H+ (R01899, EC 1.1.1.42). Catalysed by isocitrate dehydrogenase: idh (FTU_1541). Then: Oxalosuccinate <=> 2-Oxoglutarate + CO2 (R00268, EC 1.1.1.42). Catalysed by isocitrate dehydrogenase: idh. Alternatively: Isocitrate + NADP+ <=> 2-Oxoglutarate + CO2 + NADPH + H+ (R00267, EC 1.1.1.42). Catalysed by isocitrate dehydrogenase: idh.

## Valine/isoleucine biosynthesis, pyruvate => valine / 2-oxobutanoate => isoleucine (module M00019, partly present)
1) Pyruvate => (S)-2-Acetolactate. (S)-2-Acetolactate + CO2 <=> 2 Pyruvate (R00226, EC 2.2.1.6). Catalysed by acetolactate synthase I/III small subunit: ilvH (FTU_0686).
2) (S)-2-Acetolactate => 3-Hydroxy-3-methyl-2-oxobutanoic acid. Reaction R05071. No gene is listed for this step.
3) 3-Hydroxy-3-methyl-2-oxobutanoic acid => (R)-2,3-Dihydroxy-3-methylbutanoate. Reaction R04440. No gene is listed for this step.
4) (R)-2,3-Dihydroxy-3-methylbutanoate => 3-Methyl-2-oxobutanoic acid. (R)-2,3-Dihydroxy-3-methylbutanoate <=> 3-Methyl-2-oxobutanoic acid + H2O (R04441, EC 4.2.1.9). Catalysed by dihydroxy-acid dehydratase: ilvD (FTU_0684).
5) 3-Methyl-2-oxobutanoic acid <=> L-Valine. L-Valine + 2-Oxoglutarate <=> 3-Methyl-2-oxobutanoic acid + L-Glutamate (R01214, EC 2.6.1.42). Catalysed by branched-chain amino acid aminotransferase: ilvE (FTU_0234).
6) New starting compound: 2-Oxobutanoate => (S)-2-Aceto-2-hydroxybutanoate. Pyruvate + 2-Oxobutanoate <=> (S)-2-Aceto-2-hydroxybutanoate + CO2 (R08648, EC 2.2.1.6). Catalysed by acetolactate synthase I/III small subunit: ilvH.
7) (S)-2-Aceto-2-hydroxybutanoate => (R)-3-Hydroxy-3-methyl-2-oxopentanoate. Reaction R05069. No gene is listed for this step.
8) (R)-3-Hydroxy-3-methyl-2-oxopentanoate => (R)-2,3-Dihydroxy-3-methylpentanoate. Reaction R05068. No gene is listed for this step.
9) (R)-2,3-Dihydroxy-3-methylpentanoate => (S)-3-Methyl-2-oxopentanoic acid. (R)-2,3-Dihydroxy-3-methylpentanoate <=> (S)-3-Methyl-2-oxopentanoic acid + H2O (R05070, EC 4.2.1.9). Catalysed by dihydroxy-acid dehydratase: ilvD.
10) (S)-3-Methyl-2-oxopentanoic acid <=> L-Isoleucine. L-Isoleucine + 2-Oxoglutarate <=> (S)-3-Methyl-2-oxopentanoic acid + L-Glutamate (R02199, EC 2.6.1.42). Catalysed by branched-chain amino acid aminotransferase: ilvE.

## Further reactions
- 3-Methyl-2-oxobutanoic acid + Acetyl-CoA => alpha-Isopropylmalate. alpha-Isopropylmalate + CoA <=> Acetyl-CoA + 3-Methyl-2-oxobutanoic acid + H2O (R01213, EC 2.3.3.13). Catalysed by 2-isopropylmalate synthase: leuA (FTU_0235).
- 4-Phospho-L-aspartate => L-Aspartate 4-semialdehyde. L-Aspartate 4-semialdehyde + Orthophosphate + NADP+ <=> 4-Phospho-L-aspartate + NADPH + H+ (R02291, EC 1.2.1.11). Catalysed by aspartate-semialdehyde dehydrogenase: asd (FTU_0478).
- Links 2-Oxoglutarate + L-Phenylalanine and L-Glutamate + Phenylpyruvate. L-Phenylalanine + 2-Oxoglutarate <=> Phenylpyruvate + L-Glutamate (R00694, EC 2.6.1.1). Catalysed by aspartate aminotransferase: aspC1 (FTU_0923), aspC2 (FTU_1198).
- Links 2-Oxoglutarate + L-Tyrosine and L-Glutamate + 3-(4-Hydroxyphenyl)pyruvate. L-Tyrosine + 2-Oxoglutarate <=> 3-(4-Hydroxyphenyl)pyruvate + L-Glutamate (R00734, EC 2.6.1.1). Catalysed by aspartate aminotransferase: aspC1, aspC2.
- 2-Oxoglutarate => Succinyl-CoA. 2-Oxoglutarate + CoA + NAD+ <=> Succinyl-CoA + CO2 + NADH + H+ (R08549, EC 1.2.1.105). Catalysed by 2-oxoglutarate dehydrogenase E1 component: sucA (FTU_0072); dihydrolipoyl dehydrogenase: lpd (FTU_1498); 2-oxoglutarate dehydrogenase E2 component (dihydrolipoamide succinyltransferase): sucB (FTU_0073).
- 2-Oxoadipate => Glutaryl-CoA. 2-Oxoadipate + CoA + NAD+ <=> Glutaryl-CoA + CO2 + NADH + H+ (R01933, EC 1.2.1.-). Catalysed by dihydrolipoyl dehydrogenase: lpd; 2-oxoglutarate dehydrogenase E2 component (dihydrolipoamide succinyltransferase): sucB.
- Pyruvate => Acetyl-CoA. Pyruvate + CoA + NAD+ <=> Acetyl-CoA + CO2 + NADH + H+ (R00209, EC 1.2.1.104). Catalysed by pyruvate dehydrogenase E1 component: aceE (FTU_1500); dihydrolipoyl dehydrogenase: lpd; pyruvate dehydrogenase E2 component (dihydrolipoyllysine-residue acetyltransferase): aceF (FTU_1499).
- 3-Methyl-2-oxobutanoic acid => 2-Methylpropanoyl-CoA. 3-Methyl-2-oxobutanoic acid + CoA + NAD+ <=> 2-Methylpropanoyl-CoA + CO2 + NADH + H+ (R01210, EC 1.2.1.25). Catalysed by dihydrolipoyl dehydrogenase: lpd.
- 2-Oxobutanoate <=> (S)-2-Aminobutanoate. (S)-2-Aminobutanoate + 2-Oxoglutarate <=> 2-Oxobutanoate + L-Glutamate (R10991, EC 2.6.1.42). Catalysed by branched-chain amino acid aminotransferase: ilvE.
- (S)-3-Methyl-2-oxopentanoic acid => (S)-2-Methylbutanoyl-CoA. (S)-3-Methyl-2-oxopentanoic acid + CoA + NAD+ <=> (S)-2-Methylbutanoyl-CoA + CO2 + NADH + H+ (R03171, EC 1.2.1.25). Catalysed by dihydrolipoyl dehydrogenase: lpd.
- Oxaloacetate <=> L-Aspartate. L-Aspartate + 2-Oxoglutarate <=> Oxaloacetate + L-Glutamate (R00355, EC 2.6.1.1). Catalysed by aspartate aminotransferase: aspC1, aspC2.
- 4-Methyl-2-oxopentanoate <=> L-Leucine. L-Leucine + 2-Oxoglutarate <=> 4-Methyl-2-oxopentanoate + L-Glutamate (R01090, EC 2.6.1.42). Catalysed by branched-chain amino acid aminotransferase: ilvE.
- 4-Methyl-2-oxopentanoate => 3-Methylbutanoyl-CoA. 4-Methyl-2-oxopentanoate + CoA + NAD+ <=> 3-Methylbutanoyl-CoA + CO2 + NADH + H+ (R01651, EC 1.2.1.25). Catalysed by dihydrolipoyl dehydrogenase: lpd.
- Links 2-Oxo-5-methylthiopentanoic acid and Homomethionine. 2-Oxo-5-methylthiopentanoic acid + L-Amino acid <=> Homomethionine + 2-Oxo acid (R08622, EC 2.6.1.-). Catalysed by branched-chain amino acid aminotransferase: ilvE.
- Links 2-Oxo-6-methylthiohexanoic acid and Dihomomethionine. 2-Oxo-6-methylthiohexanoic acid + L-Amino acid <=> Dihomomethionine + 2-Oxo acid (R08626, EC 2.6.1.-). Catalysed by branched-chain amino acid aminotransferase: ilvE.

## Modules complete in this genome
- Citrate cycle, first carbon oxidation, oxaloacetate => 2-oxoglutarate (M00010)
- Citrate cycle, second carbon oxidation, 2-oxoglutarate => oxaloacetate (M00011)
- Pyruvate oxidation, pyruvate => acetyl-CoA (M00307)
